Murein Biosynthesis in an organism or community that the file does not name
Subsystem of SRR9275272.asm1 (Gibbons-Lab/2021_microbiome_course_data), a genome-scale metabolic model of an organism or community that the file does not name. It holds 12 reactions and 6 genes.
The model file names no subsystems; reactions are grouped by the subsystem or pathway that their identifiers have in BiGG, VMH, KEGG or MetaCyc, so a group may be only a fragment of its pathway.

1. Murein D,D-carboxypeptidase (murein5p3p) (periplasm), EC 3.4.16.4
   H2O + Two linked disacharide pentapeptide and tripeptide murein units (uncrosslinked, middle of chain) → D-Alanine + Two linked disacharide tetrapeptide and tripeptide murein units (uncrosslinked, middle of chain)  (periplasm)
   Genes: k141_85_301

2. Murein L,D-carboxypeptidase (murein4p3p) (periplasm), EC 3.4.17.13
   H2O + Two linked disacharide tetrapeptide and tripeptide murein units (uncrosslinked, middle of chain) → D-Alanine + Two linked disacharide tripeptide murein units (uncrosslinked, middle of chain)  (periplasm)

3. Murein polymerizing transglycosylase
   2 Undecaprenyl-diphospho-N-acetylmuramoyl-(N-acetylglucosamine)-L-ala-D-glu-meso-2,6-diaminopimeloyl-D-ala-D-ala [cytosol] → 2 H+ [cytosol] + Two linked disacharide pentapeptide murein units (uncrosslinked, middle of chain) [periplasm] + 2 Undecaprenyl diphosphate [cytosol]
   Genes: k141_15_40 or k141_6_55 or k141_85_227 or (k141_15_40 and k141_85_227) or (k141_6_55 and k141_85_227)

4. Murein crosslinking transpeptidase 1A:(A2pm->D-ala) (periplasm)
   Two linked disacharide pentapeptide murein units (uncrosslinked, middle of chain) → D-Alanine + Two disacharide linked murein units, pentapeptide crosslinked tetrapeptide (A2pm->D-ala) (middle of chain)  (periplasm)
   Genes: k141_15_40 or k141_47_5 or k141_6_55 or k141_7_53 or (k141_15_40 and k141_7_53) or (k141_6_55 and k141_7_53)

5. Murein D,D-carboxypeptidase (murein5px4p) (periplasm), EC 3.4.16.4
   H2O + Two disacharide linked murein units, pentapeptide crosslinked tetrapeptide (A2pm->D-ala) (middle of chain) → D-Alanine + Two disacharide linked murein units, tetrapeptide corsslinked tetrapeptide (A2pm->D-ala) (middle of chain)  (periplasm)
   Genes: k141_85_301

6. Murein crosslinking transpeptidase 1B:(A2pm->A2pm) (periplasm)
   Two linked disacharide pentapeptide murein units (uncrosslinked, middle of chain) → D-Alanyl-D-alanine + Two disacharide linked murein units, pentapeptide corsslinked tripeptide (A2pm->A2pm) (middle of chain)  (periplasm)
   Genes: k141_15_40 or k141_6_55 or k141_7_53

7. Murein D,D-carboxypeptidase (murein5p5p) (periplasm), EC 3.4.16.4
   H2O + Two linked disacharide pentapeptide murein units (uncrosslinked, middle of chain) → D-Alanine + Two linked disacharide pentapeptide and tetrapeptide murein units (uncrosslinked, middle of chain)  (periplasm)
   Genes: k141_85_301

8. Murein D,D-carboxypeptidase (murein5p4p) (periplasm), EC 3.4.16.4
   H2O + Two linked disacharide pentapeptide and tetrapeptide murein units (uncrosslinked, middle of chain) → D-Alanine + Two linked disacharide tetrapeptide murein units (uncrosslinked, middle of chain)  (periplasm)
   Genes: k141_85_301

9. Murein L,D-carboxypeptidase (murein4p4p) (periplasm), EC 3.4.17.13
   H2O + Two linked disacharide tetrapeptide murein units (uncrosslinked, middle of chain) → D-Alanine + Two linked disacharide tetrapeptide and tripeptide murein units (uncrosslinked, middle of chain)  (periplasm)

10. Murein polymerizing transglycosylase 2 (three linked units)
   Two linked disacharide pentapeptide murein units (uncrosslinked, middle of chain) [periplasm] + Undecaprenyl-diphospho-N-acetylmuramoyl-(N-acetylglucosamine)-L-ala-D-glu-meso-2,6-diaminopimeloyl-D-ala-D-ala [cytosol] → H+ [cytosol] + Three linked disacharide pentapeptide murein units (uncrosslinked, middle of chain) [periplasm] + Undecaprenyl diphosphate [cytosol]
   Genes: k141_15_40 or k141_6_55 or k141_85_227 or (k141_15_40 and k141_85_227) or (k141_6_55 and k141_85_227)

11. Murein crosslinking transpeptidase 1A:(A2pm->D-ala) (periplasm)
   Three linked disacharide pentapeptide murein units (uncrosslinked, middle of chain) → 2 D-Alanine + Three disacharide linked murein units (pentapeptide crosslinked tetrapeptide (A2pm->D-ala) tetrapeptide corsslinked tetrapeptide (A2pm->D-ala)) (middle of chain)  (periplasm)
   Genes: k141_15_40 or k141_47_5 or k141_6_55 or k141_7_53 or (k141_15_40 and k141_7_53) or (k141_6_55 and k141_7_53)

12. Murein D,D-carboxypeptidase (murein5px4px4p) (periplasm), EC 3.4.16.4
   H2O + Three disacharide linked murein units (pentapeptide crosslinked tetrapeptide (A2pm->D-ala) tetrapeptide corsslinked tetrapeptide (A2pm->D-ala)) (middle of chain) → D-Alanine + Three disacharide linked murein units (tetrapeptide crosslinked tetrapeptide (A2pm->D-ala) & tetrapeptide corsslinked tetrapeptide (A2pm->D-ala)) (middle of chain)  (periplasm)
   Genes: k141_85_301